# Cardiolipin Biosynthesis CL(i-14:0/15:0/16:0/i-16:0) (PW317779)

Organism: Mus musculus
Category: Metabolic
Propagated by homology from PW234729

## Summary
Cardiolipin (CL) is an important component of the inner mitochondrial membrane where it constitutes about 20% of the total lipid composition. It is essential for the optimal function of numerous enzymes that are involved in mitochondrial energy metabolism (Wikipedia). Cardiolipin biosynthesis occurs mainly in the mitochondria, but there also exists an alternative synthesis route for CDP-diacylglycerol that takes place in the endoplasmic reticulum. This second route may supplement this pathway. All membrane-localized enzymes are coloured dark green in the image. First, dihydroxyacetone phosphate (or glycerone phosphate) from glycolysis is used by the cytosolic enzyme glycerol-3-phosphate dehydrogenase [NAD(+)] to synthesize sn-glycerol 3-phosphate. Second, the mitochondrial outer membrane enzyme glycerol-3-phosphate acyltransferase esterifies an acyl-group to the sn-1 position of sn-glycerol 3-phosphate to form 1-acyl-sn-glycerol 3-phosphate (lysophosphatidic acid or LPA). Third, the enzyme 1-acyl-sn-glycerol-3-phosphate acyltransferase converts LPA into phosphatidic acid (PA or 1,2-diacyl-sn-glycerol 3-phosphate) by esterifying an acyl-group to the sn-2 position of the glycerol backbone. PA is then transferred to the inner mitochondrial membrane to continue cardiolipin synthesis. Fourth, magnesium-dependent phosphatidate cytidylyltransferase catalyzes the conversion of PA into CDP-diacylglycerol. Fifth, CDP-diacylglycerol--glycerol-3-phosphate 3-phosphatidyltransferase synthesizes phosphatidylglycerophosphate (PGP). Sixth, phosphatidylglycerophosphatase and protein-tyrosine phosphatase dephosphorylates PGP to form phosphatidylglycerol (PG). Last, cardiolipin synthase catalyzes the synthesis of cardiolipin by transferring a phosphatidyl group from a second CDP-diacylglycerol to PG. It requires a divalent metal cation cofactor.

## Proteins
Glycerol-3-phosphate dehydrogenase [NAD(+)], cytoplasmic (Gpd1, P13707); Glycerol-3-phosphate dehydrogenase [NAD(+)], cytoplasmic (Gpd1, Q5DTS5); 1-Acyl-sn-glycerol-3-phosphate acyltransferase epsilon (Agpat5, Q9D1E8); 1-acyl-sn-glycerol-3-phosphate acyltransferase epsilon (Agpat5, Q8CGN6); Phosphatidate cytidylyltransferase 2 (Cds2, Q99L43); Phosphatidate cytidylyltransferase 2 (Cds2, Q6NSU1); CDP-diacylglycerol--glycerol-3-phosphate 3-phosphatidyltransferase, mitochondrial (Pgs1, Q8BHF7); CDP-diacylglycerol--glycerol-3-phosphate 3-phosphatidyltransferase, mitochondrial (Pgs1, Q8R4R7); Phosphatidylglycerophosphatase and protein-tyrosine phosphatase 1 (Ptpmt1, Q66GT5); Phosphatidylglycerophosphatase and protein-tyrosine phosphatase 1 (Ptpmt1, Q9D622); Glycerol-3-phosphate acyltransferase; Cardiolipin synthase

## Genes in the diagram
Gpam, Crls1

## Metabolites
Coenzyme A; Cytidine monophosphate; Cytidine triphosphate; Dihydroxyacetone phosphate; Glycerol 3-phosphate; Hydrogen Ion; Isotetradecanoyl-CoA; LysoPA(i-14:0/0:0); NAD; NADH; Pentadecanoyl-CoA; PG(16:0/16:0); Phosphate; Pyrophosphate; Water

## Reactions among these elements
1. Dihydroxyacetone phosphate + NADH => Glycerol 3-phosphate + NAD; catalysed by Glycerol-3-phosphate dehydrogenase [NAD(+)], cytoplasmic (Gpd1)
2. Isotetradecanoyl-CoA + Glycerol 3-phosphate => Coenzyme A + LysoPA(i-14:0/0:0); catalysed by Glycerol-3-phosphate acyltransferase